One subsystem of EMBL GEMs Brevibacillus brevis NBRC 100599 NBRC 100599 47, a genome-scale metabolic model of Brevibacillus brevis NBRC 100599 NBRC 100599 47: 116 reactions and 56 genes.
The model file names no subsystems; reactions are grouped by the subsystem or pathway that their identifiers have in BiGG, VMH, KEGG or MetaCyc, so a group may be only a fragment of its pathway.

- Acetoacetyl-ACP + H+ + NADPH <=> (3R)-3-Hydroxyacyl-[acyl-carrier protein] + NADP+ in the cytosol. 3-oxoacyl-[acyl-carrier-protein] reductase (n-C4:0) (EC 1.1.1.100), encoded by WP_012684153.1 or WP_012684899.1 or WP_012685306.1 or WP_015891350.1 or WP_015892950.1.
- (3R)-3-Hydroxyacyl-[acyl-carrier protein] => But-2-enoyl-[acyl-carrier protein] + H2O in the cytosol. 3-hydroxyacyl-[acyl-carrier-protein] dehydratase (n-C4:0) (EC 4.2.1.58), no gene assigned.
- But-2-enoyl-[acyl-carrier protein] + H+ + NADH => Butyryl-ACP (n-C4:0ACP) + NAD+ in the cytosol. Enoyl-[acyl-carrier-protein] reductase (NADH) (n-C4:0) (EC 2.3.1.-), encoded by WP_015892151.1.
- Butyryl-ACP (n-C4:0ACP) + H+ + Malonyl-[acyl-carrier protein] => 3-Oxohexanoyl-[acyl-carrier protein] + Acyl carrier protein + CO2 in the cytosol. 3-oxoacyl-[acyl-carrier-protein] synthase (n-C6:0) (EC 2.3.1.86), encoded by WP_015891895.1 or WP_015891898.1.
- 3-Oxohexanoyl-[acyl-carrier protein] + H+ + NADPH <=> (R)-3-Hydroxyhexanoyl-[acyl-carrier protein] + NADP+ in the cytosol. 3-oxoacyl-[acyl-carrier-protein] reductase (n-C6:0) (EC 2.3.1.86), encoded by WP_012684153.1 or WP_012684899.1 or WP_012685306.1 or WP_015891350.1 or WP_015892950.1.
- (R)-3-Hydroxyhexanoyl-[acyl-carrier protein] => H2O + Trans-Hex-2-enoyl-[acyl-carrier protein] in the cytosol. 3-hydroxyacyl-[acyl-carrier-protein] dehydratase (n-C6:0) (EC 4.2.1.59), no gene assigned.
- H+ + NADH + Trans-Hex-2-enoyl-[acyl-carrier protein] => Hexanoyl-ACP (n-C6:0ACP) + NAD+ in the cytosol. Enoyl-[acyl-carrier-protein] reductase (NADH) (n-C6:0) (EC 2.3.1.-), encoded by WP_015892151.1.
- H+ + Hexanoyl-ACP (n-C6:0ACP) + Malonyl-[acyl-carrier protein] => 3-Oxooctanoyl-[acyl-carrier protein] + Acyl carrier protein + CO2 in the cytosol. 3-oxoacyl-[acyl-carrier-protein] synthase (n-C8:0) (EC 2.3.1.86), encoded by WP_015891895.1 or WP_015891898.1.
- 3-Oxooctanoyl-[acyl-carrier protein] + H+ + NADPH <=> (R)-3-Hydroxyoctanoyl-[acyl-carrier protein] + NADP+ in the cytosol. 3-oxoacyl-[acyl-carrier-protein] reductase (n-C8:0) (EC 2.3.1.86), encoded by WP_012684153.1 or WP_012684899.1 or WP_012685306.1 or WP_015891350.1 or WP_015892950.1.
- (R)-3-Hydroxyoctanoyl-[acyl-carrier protein] => H2O + Trans-Oct-2-enoyl-[acyl-carrier protein] in the cytosol. 3-hydroxyacyl-[acyl-carrier-protein] dehydratase (n-C8:0) (EC 4.2.1.59), no gene assigned.
- H+ + NADH + Trans-Oct-2-enoyl-[acyl-carrier protein] => NAD+ + Octanoyl-ACP (n-C8:0ACP) in the cytosol. Enoyl-[acyl-carrier-protein] reductase (NADH) (n-C8:0) (EC 2.3.1.-), encoded by WP_015892151.1.
- H+ + Malonyl-[acyl-carrier protein] + Octanoyl-ACP (n-C8:0ACP) => 3-Oxodecanoyl-[acyl-carrier protein] + Acyl carrier protein + CO2 in the cytosol. 3-oxoacyl-[acyl-carrier-protein] synthase (n-C10:0) (EC 2.3.1.86), encoded by WP_015891895.1 or WP_015891898.1.
- 3-Oxodecanoyl-[acyl-carrier protein] + H+ + NADPH <=> (R)-3-Hydroxydecanoyl-[acyl-carrier protein] + NADP+ in the cytosol. 3-oxoacyl-[acyl-carrier-protein] reductase (n-C10:0) (EC 2.3.1.86), encoded by WP_012684153.1 or WP_012684899.1 or WP_012685306.1 or WP_015891350.1 or WP_015892950.1.
- (R)-3-Hydroxydecanoyl-[acyl-carrier protein] => H2O + Trans-Dec-2-enoyl-[acyl-carrier protein] in the cytosol. 3-hydroxyacyl-[acyl-carrier-protein] dehydratase (n-C10:0) (EC 4.2.1.59), no gene assigned.
- H+ + NADH + Trans-Dec-2-enoyl-[acyl-carrier protein] => Decanoyl-ACP (n-C10:0ACP) + NAD+ in the cytosol. Enoyl-[acyl-carrier-protein] reductase (NADH) (n-C10:0) (EC 2.3.1.-), encoded by WP_015892151.1.
- Decanoyl-ACP (n-C10:0ACP) + H+ + Malonyl-[acyl-carrier protein] => 3-Oxododecanoyl-[acyl-carrier protein] + Acyl carrier protein + CO2 in the cytosol. 3-oxoacyl-[acyl-carrier-protein] synthase (n-C12:0) (EC 2.3.1.86), encoded by WP_015891895.1 or WP_015891898.1.
- 3-Oxododecanoyl-[acyl-carrier protein] + H+ + NADPH <=> (R)-3-Hydroxydodecanoyl-[acyl-carrier protein] + NADP+ in the cytosol. 3-oxoacyl-[acyl-carrier-protein] reductase (n-C12:0) (EC 2.3.1.86), encoded by WP_012684153.1 or WP_012684899.1 or WP_012685306.1 or WP_015891350.1 or WP_015892950.1.
- (R)-3-Hydroxydodecanoyl-[acyl-carrier protein] => H2O + Trans-Dodec-2-enoyl-[acyl-carrier protein] in the cytosol. 3-hydroxyacyl-[acyl-carrier-protein] dehydratase (n-C12:0) (EC 4.2.1.59), no gene assigned.
- H+ + NADH + Trans-Dodec-2-enoyl-[acyl-carrier protein] => Dodecanoyl-ACP (n-C12:0ACP) + NAD+ in the cytosol. Enoyl-[acyl-carrier-protein] reductase (NADH) (n-C12:0) (EC 2.3.1.-), encoded by WP_015892151.1.
- Dodecanoyl-ACP (n-C12:0ACP) + H+ + Malonyl-[acyl-carrier protein] => 3-Oxotetradecanoyl-[acyl-carrier protein] + Acyl carrier protein + CO2 in the cytosol. 3-oxoacyl-[acyl-carrier-protein] synthase (n-C14:0) (EC 2.3.1.86), encoded by WP_015891895.1 or WP_015891898.1.
- 3-Oxotetradecanoyl-[acyl-carrier protein] + H+ + NADPH <=> (R)-3-Hydroxytetradecanoyl-[acyl-carrier protein] + NADP+ in the cytosol. 3-oxoacyl-[acyl-carrier-protein] reductase (n-C14:0) (EC 2.3.1.86), encoded by WP_012684153.1 or WP_012684899.1 or WP_012685306.1 or WP_015891350.1 or WP_015892950.1.
- (R)-3-Hydroxytetradecanoyl-[acyl-carrier protein] => H2O + Trans-Tetradec-2-enoyl-[acyl-carrier protein] in the cytosol. 3-hydroxyacyl-[acyl-carrier-protein] dehydratase (n-C14:0) (EC 4.2.1.59), no gene assigned.
- H+ + NADH + Trans-Tetradec-2-enoyl-[acyl-carrier protein] => Myristoyl-ACP (n-C14:0ACP) + NAD+ in the cytosol. Enoyl-[acyl-carrier-protein] reductase (NADH) (n-C14:0) (EC 2.3.1.-), encoded by WP_015892151.1.
- H+ + Malonyl-[acyl-carrier protein] + Myristoyl-ACP (n-C14:0ACP) => 3-Oxohexadecanoyl-[acyl-carrier protein] + Acyl carrier protein + CO2 in the cytosol. 3-oxoacyl-[acyl-carrier-protein] synthase (n-C16:0) (EC 2.3.1.86), encoded by WP_015891895.1 or WP_015891898.1.
- 3-Oxohexadecanoyl-[acyl-carrier protein] + H+ + NADPH <=> R-3-hydroxypalmitoyl-[acyl-carrier protein] + NADP+ in the cytosol. 3-oxoacyl-[acyl-carrier-protein] reductase (n-C16:0) (EC 2.3.1.86), encoded by WP_012684153.1 or WP_012684899.1 or WP_012685306.1 or WP_015891350.1 or WP_015892950.1.
- R-3-hydroxypalmitoyl-[acyl-carrier protein] => H2O + Trans-Hexadec-2-enoyl-[acyl-carrier protein] in the cytosol. 3-hydroxyacyl-[acyl-carrier-protein] dehydratase (n-C16:0) (EC 4.2.1.59), no gene assigned.
- H+ + NADH + Trans-Hexadec-2-enoyl-[acyl-carrier protein] => NAD+ + Palmitoyl-ACP (n-C16:0ACP) in the cytosol. Enoyl-[acyl-carrier-protein] reductase (NADH) (n-C16:0) (EC 1.3.1.9), encoded by WP_015892151.1.
- H+ + Malonyl-[acyl-carrier protein] + Palmitoyl-ACP (n-C16:0ACP) => 3-Oxooctadecanoyl-[acyl-carrier protein] + Acyl carrier protein + CO2 in the cytosol. 3-oxoacyl-[acyl-carrier-protein] synthase (n-C18:0) (EC 2.3.1.41), encoded by WP_015891895.1 or WP_015891898.1.
- 3-Oxooctadecanoyl-[acyl-carrier protein] + H+ + NADPH <=> (R)-3-Hydroxyoctadecanoyl-[acyl-carrier protein] + NADP+ in the cytosol. 3-oxoacyl-[acyl-carrier-protein] reductase (n-C18:0) (EC 1.1.1.100), encoded by WP_012684153.1 or WP_012684899.1 or WP_012685306.1 or WP_015891350.1 or WP_015892950.1.
- (R)-3-Hydroxyoctadecanoyl-[acyl-carrier protein] => H2O + Trans-octadec-2-enoyl-[acyl-carrier protein] in the cytosol. 3-hydroxyacyl-[acyl-carrier-protein] dehydratase (n-C18:0) (EC 4.2.1.61), no gene assigned.
- H+ + NADH + Trans-octadec-2-enoyl-[acyl-carrier protein] => NAD+ + Octadecanoyl-ACP (n-C18:0ACP) in the cytosol. Enoyl-[acyl-carrier-protein] reductase (NADH) (n-C18:0) (EC 1.3.1.9), encoded by WP_015892151.1.
- Acyl carrier protein + ATP + Tetradecanoate (n-C14:0) => AMP + Myristoyl-ACP (n-C14:0ACP) + Diphosphate in the cytosol. Acyl-[acyl-carrier-protein] synthetase (n-C14:0) (EC 6.2.1.20), encoded by WP_015892373.1 or WP_015893833.1 or (acpP and WP_015893833.1).
- Acyl carrier protein + ATP + Tetradecenoate (n-C14:1) => AMP + Diphosphate + Cis-tetradec-7-enoyl-[acyl-carrier protein] (n-C14:1) in the cytosol. Acyl-[acyl-carrier-protein] synthetase  (n-C14:1) (EC 6.2.1.20), encoded by WP_015892373.1 or WP_015893833.1 or (acpP and WP_015893833.1).
- H+ + Malonyl-[acyl-carrier protein] + Cis-tetradec-7-enoyl-[acyl-carrier protein] (n-C14:1) => 3-oxo-cis-palm-9-eoyl-[acyl-carrier protein] + Acyl carrier protein + CO2 in the cytosol. 3-oxoacyl-[acyl-carrier-protein] synthase (n-C16:1) (EC 2.3.1.41), encoded by WP_015891895.1 or WP_015891898.1.
- 3-oxo-cis-palm-9-eoyl-[acyl-carrier protein] + H+ + NADPH => (R)-3-hydroxy-cis-palm-9-eoyl-[acyl-carrier protein] + NADP+ in the cytosol. 3-oxoacyl-[acyl-carrier-protein] reductase (n-C16:1) (EC 1.1.1.100), encoded by WP_012684153.1 or WP_012684899.1 or WP_012685306.1 or WP_015891350.1 or WP_015892950.1.
- (R)-3-hydroxy-cis-palm-9-eoyl-[acyl-carrier protein] => H2O + Trans-3-cis-9-palmitoleoyl-[acyl-carrier protein] in the cytosol. 3-hydroxyacyl-[acyl-carrier-protein] dehydratase (n-C16:1) (EC 4.2.1.61), no gene assigned.
- H+ + NADH + Trans-3-cis-9-palmitoleoyl-[acyl-carrier protein] => Cis-hexadec-9-enoyl-[acyl-carrier protein] (n-C16:1) + NAD+ in the cytosol. Enoyl-[acyl-carrier-protein] reductase (NADH) (n-C16:1) (EC 1.3.1.9), encoded by WP_015892151.1.
- H+ + Cis-hexadec-9-enoyl-[acyl-carrier protein] (n-C16:1) + Malonyl-[acyl-carrier protein] => 3-oxo-cis-vacc-11-enoyl-[acyl-carrier protein] + Acyl carrier protein + CO2 in the cytosol. 3-oxoacyl-[acyl-carrier-protein] synthase (n-C18:1) (EC 2.3.1.179), encoded by WP_015891895.1 or WP_015891898.1.
- 3-oxo-cis-vacc-11-enoyl-[acyl-carrier protein] + H+ + NADPH => (R)-3-hydroxy-cis-vacc-11-enoyl-[acyl-carrier protein] + NADP+ in the cytosol. 3-oxoacyl-[acyl-carrier-protein] reductase (n-C18:1) (EC 1.1.1.100), encoded by WP_012684153.1 or WP_012684899.1 or WP_012685306.1 or WP_015891350.1 or WP_015892950.1.
- (R)-3-hydroxy-cis-vacc-11-enoyl-[acyl-carrier protein] => H2O + Trans-3-cis-11-vacceoyl-[acyl-carrier protein] in the cytosol. 3-hydroxyacyl-[acyl-carrier-protein] dehydratase (n-C18:1) (EC 4.2.1.61), no gene assigned.
- H+ + NADH + Trans-3-cis-11-vacceoyl-[acyl-carrier protein] => NAD+ + Cis-octadec-11-enoyl-[acyl-carrier protein] (n-C18:1) in the cytosol. Enoyl-[acyl-carrier-protein] reductase (NADH) (n-C18:1) (EC 1.3.1.9), encoded by WP_015892151.1.
- Acyl carrier protein + ATP + Hexadecanoate (n-C16:0) => AMP + Palmitoyl-ACP (n-C16:0ACP) + Diphosphate in the cytosol. Acyl-[acyl-carrier-protein] synthetase  (n-C16:0) (EC 6.2.1.20), encoded by WP_015892373.1 or WP_015893833.1 or (acpP and WP_015893833.1).
- Acyl carrier protein + ATP + Hexadecenoate (n-C16:1) => AMP + Cis-hexadec-9-enoyl-[acyl-carrier protein] (n-C16:1) + Diphosphate in the cytosol. Acyl-[acyl-carrier-protein] synthetase  (n-C16:1), encoded by WP_015892373.1 or WP_015893833.1 or (acpP and WP_015893833.1).
- Acyl carrier protein + ATP + Octadecenoate (n-C18:1) => AMP + Cis-octadec-11-enoyl-[acyl-carrier protein] (n-C18:1) + Diphosphate in the cytosol. Acyl-[acyl-carrier-protein] synthetase  (n-C18:1), encoded by WP_015892373.1 or WP_015893833.1 or (acpP and WP_015893833.1).
- Acyl carrier protein + ATP + Octadecanoate (n-C18:0) => AMP + Octadecanoyl-ACP (n-C18:0ACP) + Diphosphate in the cytosol. Acyl-[acyl-carrier-protein] synthetase  (n-C18:0) (EC 6.2.1.20), encoded by WP_015892373.1 or (acpP and WP_015893833.1).
- Acyl carrier protein + ATP + Dodecanoate (n-C12:0) => AMP + Dodecanoyl-ACP (n-C12:0ACP) + Diphosphate in the cytosol. Acyl-[acyl-carrier-protein] synthetase  (n-C12:0) (EC 6.2.1.), encoded by WP_015892373.1 or (acpP and WP_015893833.1).
- Acyl carrier protein + ATP + Decanoate (n-C10:0) => AMP + Decanoyl-ACP (n-C10:0ACP) + Diphosphate in the cytosol. Acyl-[acyl-carrier-protein] synthetase  (n-C10:0) (EC 6.2.1.20), encoded by WP_015892373.1 or (acpP and WP_015893833.1).
- Decanoyl-ACP (n-C10:0ACP) + H2O => Acyl carrier protein + Decanoate (n-C10:0) + H+ in the cytosol. Fatty-acyl-ACP hydrolase (EC 3.1.2.21), no gene assigned.
- Acyl carrier protein + ATP + Octanoate (n-C8:0) => AMP + Octanoyl-ACP (n-C8:0ACP) + Diphosphate in the cytosol. Acyl-[acyl-carrier-protein] synthetase  (n-C8:0) (EC 6.2.1.), encoded by WP_015892373.1 or (acpP and WP_015893833.1).
- H2O + Octanoyl-ACP (n-C8:0ACP) => Acyl carrier protein + H+ + Octanoate (n-C8:0) in the cytosol. Fatty-acyl-ACP hydrolase (EC 3.1.2.21), no gene assigned.
- Trans-Dec-2-enoyl-[acyl-carrier protein] <=> Cis-dec-3-enoyl-[acyl-carrier protein] (n-C10:1) in the cytosol. Trans-2-decenoyl-ACP isomerase, no gene assigned.
- Cis-dec-3-enoyl-[acyl-carrier protein] (n-C10:1) + H+ + Malonyl-[acyl-carrier protein] => 3-oxo-cis-dodec-5-enoyl-[acyl-carrier protein] + Acyl carrier protein + CO2 in the cytosol. 3-oxoacyl-[acyl-carrier-protein] synthase (n-C12:1) (EC 2.3.1.41), encoded by WP_015891895.1 or WP_015891898.1.
- 3-oxo-cis-dodec-5-enoyl-[acyl-carrier protein] + H+ + NADPH => (R)-3-hydroxy-cis-dodec-5-enoyl-[acyl-carrier protein] + NADP+ in the cytosol. 3-oxoacyl-[acyl-carrier-protein] reductase (n-C12:1) (EC 1.1.1.100), encoded by WP_012684153.1 or WP_012684899.1 or WP_012685306.1 or WP_015891350.1 or WP_015892950.1.
- (R)-3-hydroxy-cis-dodec-5-enoyl-[acyl-carrier protein] => H2O + Trans-3-cis-5-dodecenoyl-[acyl-carrier protein] in the cytosol. 3-hydroxyacyl-[acyl-carrier-protein] dehydratase (n-C12:1) (EC 4.2.1.61), no gene assigned.
- H+ + NADH + Trans-3-cis-5-dodecenoyl-[acyl-carrier protein] => Cis-dodec-5-enoyl-[acyl-carrier protein] (n-C12:1) + NAD+ in the cytosol. Enoyl-[acyl-carrier-protein] reductase (NADH) (n-C12:1) (EC 1.3.1.9), encoded by WP_015892151.1.
- Cis-dodec-5-enoyl-[acyl-carrier protein] (n-C12:1) + H+ + Malonyl-[acyl-carrier protein] => 3-oxo-cis-myristol-7-eoyl-[acyl-carrier protein] + Acyl carrier protein + CO2 in the cytosol. 3-oxoacyl-[acyl-carrier-protein] synthase (n-C14:1) (EC 2.3.1.41), encoded by WP_015891895.1 or WP_015891898.1.
- 3-oxo-cis-myristol-7-eoyl-[acyl-carrier protein] + H+ + NADPH => (R)-3-hydroxy-cis-myristol-7-eoyl-[acyl-carrier protein] + NADP+ in the cytosol. 3-oxoacyl-[acyl-carrier-protein] reductase (n-C14:1) (EC 1.1.1.100), encoded by WP_012684153.1 or WP_012684899.1 or WP_012685306.1 or WP_015891350.1 or WP_015892950.1.
- (R)-3-hydroxy-cis-myristol-7-eoyl-[acyl-carrier protein] => H2O + Trans-3-cis-7-myristoleoyl-[acyl-carrier protein] in the cytosol. 3-hydroxyacyl-[acyl-carrier-protein] dehydratase (n-C14:1) (EC 4.2.1.61), no gene assigned.
- H+ + NADH + Trans-3-cis-7-myristoleoyl-[acyl-carrier protein] => NAD+ + Cis-tetradec-7-enoyl-[acyl-carrier protein] (n-C14:1) in the cytosol. Enoyl-[acyl-carrier-protein] reductase (NADH) (n-C14:1) (EC 1.3.1.9), encoded by WP_015892151.1.
- 2 D-Alanine + ATP <=> ADP + D-Alanyl-D-alanine + H+ + Phosphate in the cytosol. D-alanine-D-alanine ligase (reversible) (EC 6.3.2.4), encoded by WP_012684330.1 or WP_015891142.1 or WP_081437235.1.
- D-Alanyl-D-alanine + ATP + UDP-N-acetylmuramoyl-L-alanyl-D-gamma-glutamyl-meso-2,6-diaminopimelate => ADP + H+ + Phosphate + UDP-N-acetylmuramoyl-L-alanyl-D-glutamyl-meso-2,6-diaminopimeloyl-D-alanyl-D-alanine in the cytosol. UDP-N-acetylmuramoyl-L-alanyl-D-glutamyl-meso-2,6-diaminopimeloyl-D-alanyl-D-alanine synthetase (EC 6.3.2.10), encoded by WP_012685672.1 or WP_012685762.1.
- Undecaprenyl phosphate + UDP-N-acetylmuramoyl-L-alanyl-D-glutamyl-meso-2,6-diaminopimeloyl-D-alanyl-D-alanine => Undecaprenyl-diphospho-N-acetylmuramoyl-L-alanyl-D-glutamyl-meso-2,6-diaminopimeloyl-D-alanyl-D-alanine + UMP in the cytosol. Phospho-N-acetylmuramoyl-pentapeptide-transferase (meso-2,6-diaminopimelate) (EC 2.7.8.13), encoded by WP_015892099.1.
- UDP-N-acetyl-D-glucosamine + Undecaprenyl-diphospho-N-acetylmuramoyl-L-alanyl-D-glutamyl-meso-2,6-diaminopimeloyl-D-alanyl-D-alanine => H+ + Undecaprenyl-diphospho-N-acetylmuramoyl-(N-acetylglucosamine)-L-ala-D-glu-meso-2,6-diaminopimeloyl-D-ala-D-ala + UDP in the cytosol. UDP-N-acetylglucosamine-N-acetylmuramyl-(pentapeptide)pyrophosphoryl-undecaprenol N-acetylglucosamine transferase (EC 2.4.1.227), encoded by WP_012683952.1 or WP_012685998.1 or WP_041749523.1.
- Undecaprenyl-diphospho-N-acetylmuramoyl-(N-acetylglucosamine)-L-ala-D-glu-meso-2,6-diaminopimeloyl-D-ala-D-ala [cytosol] <=> Undecaprenyl-diphospho-N-acetylmuramoyl-(N-acetylglucosamine)-L-ala-D-glu-meso-2,6-diaminopimeloyl-D-ala-D-ala [extracellular space]. PBP substrate translocator, encoded by WP_015892092.1.
- Two linked disacharide pentapeptide murein units (uncrosslinked, middle of chain) + Undecaprenyl-diphospho-N-acetylmuramoyl-(N-acetylglucosamine)-L-ala-D-glu-meso-2,6-diaminopimeloyl-D-ala-D-ala => H+ + Three linked disacharide pentapeptide murein units (uncrosslinked, middle of chain) + Undecaprenyl diphosphate in the extracellular space. Murein polymerizing transglycosylase 2 (three linked units), encoded by WP_015892538.1.
- Three linked disacharide pentapeptide murein units (uncrosslinked, middle of chain) => 2 D-Alanine + Three disacharide linked murein units (pentapeptide crosslinked tetrapeptide (A2pm->D-ala) tetrapeptide corsslinked tetrapeptide (A2pm->D-ala)) (middle of chain) in the extracellular space. Murein crosslinking transpeptidase 1A:(A2pm->D-ala) (periplasm), encoded by WP_015892538.1.
- H2O + Three disacharide linked murein units (pentapeptide crosslinked tetrapeptide (A2pm->D-ala) tetrapeptide corsslinked tetrapeptide (A2pm->D-ala)) (middle of chain) => D-Alanine + Three disacharide linked murein units (tetrapeptide crosslinked tetrapeptide (A2pm->D-ala) & tetrapeptide corsslinked tetrapeptide (A2pm->D-ala)) (middle of chain) in the extracellular space. Murein D,D-carboxypeptidase (murein5px4px4p) (periplasm) (EC 3.4.16.4), encoded by WP_012686085.1.
- H2O + Undecaprenyl diphosphate => H+ + Phosphate + Undecaprenyl phosphate in the extracellular space. Undecaprenyl-diphosphatase (periplasm), encoded by WP_012684646.1.
- 2 Undecaprenyl-diphospho-N-acetylmuramoyl-(N-acetylglucosamine)-L-ala-D-glu-meso-2,6-diaminopimeloyl-D-ala-D-ala => 2 H+ + Two linked disacharide pentapeptide murein units (uncrosslinked, middle of chain) + 2 Undecaprenyl diphosphate in the extracellular space. Murein polymerizing transglycosylase, encoded by WP_015892538.1.
- Two linked disacharide pentapeptide murein units (uncrosslinked, middle of chain) => D-Alanine + Two disacharide linked murein units, pentapeptide crosslinked tetrapeptide (A2pm->D-ala) (middle of chain) in the extracellular space. Murein crosslinking transpeptidase 1A:(A2pm->D-ala) (periplasm), encoded by WP_015892538.1.
- H2O + Two disacharide linked murein units, pentapeptide crosslinked tetrapeptide (A2pm->D-ala) (middle of chain) => D-Alanine + Two disacharide linked murein units, tetrapeptide corsslinked tetrapeptide (A2pm->D-ala) (middle of chain) in the extracellular space. Murein D,D-carboxypeptidase (murein5px4p) (periplasm) (EC 3.4.16.4), encoded by WP_012686085.1.
- Two linked disacharide pentapeptide murein units (uncrosslinked, middle of chain) => D-Alanyl-D-alanine + Two disacharide linked murein units, pentapeptide corsslinked tripeptide (A2pm->A2pm) (middle of chain) in the extracellular space. Murein crosslinking transpeptidase 1B:(A2pm->A2pm) (periplasm), encoded by WP_015892538.1.
- H2O + Two linked disacharide pentapeptide murein units (uncrosslinked, middle of chain) => D-Alanine + Two linked disacharide pentapeptide and tetrapeptide murein units (uncrosslinked, middle of chain) in the extracellular space. Murein D,D-carboxypeptidase (murein5p5p) (periplasm) (EC 3.4.16.4), encoded by WP_012686085.1.
- H2O + Two linked disacharide pentapeptide and tetrapeptide murein units (uncrosslinked, middle of chain) => D-Alanine + Two linked disacharide tetrapeptide murein units (uncrosslinked, middle of chain) in the extracellular space. Murein D,D-carboxypeptidase (murein5p4p) (periplasm) (EC 3.4.16.4), encoded by WP_012686085.1.
- Ethanolamine => Acetaldehyde + Ammonium in the cytosol. Ethanolamine ammonia-lyase (EC 4.3.1.7), encoded by WP_015893780.1 and WP_015893781.1.
- ATP [cytosol] + CoA [cytosol] + Decanoate (n-C10:0) [periplasm] + H+ [periplasm] => AMP [cytosol] + Decanoyl-CoA (n-C10:0CoA) [cytosol] + H+ [cytosol] + Diphosphate [cytosol]. Fatty-acid-CoA ligase (decanoate transport via vectoral Co-A coupling), encoded by WP_012685757.1 or WP_012685804.1 or WP_012686212.1.
- ATP [cytosol] + CoA [cytosol] + Dodecanoate (n-C12:0) [periplasm] + H+ [periplasm] => AMP [cytosol] + Dodecanoyl-CoA (n-C12:0CoA) [cytosol] + H+ [cytosol] + Diphosphate [cytosol]. Fatty-acid-CoA ligase (dodecanoate transport via vectoral Co-A coupling), encoded by WP_012685757.1 or WP_012685804.1 or WP_012686212.1.
- Dodecanoyl-CoA (n-C12:0CoA) + H2O => CoA + Dodecanoate (n-C12:0) + H+ in the cytosol. Fatty-acid-CoA thioesterase (dodecanoate) (EC 3.1.2.2), no gene assigned.
- ATP [cytosol] + CoA [cytosol] + H+ [periplasm] + Tetradecanoate (n-C14:0) [periplasm] => AMP [cytosol] + H+ [cytosol] + Diphosphate [cytosol] + Tetradecanoyl-CoA (n-C14:0CoA) [cytosol]. Fatty-acid-CoA ligase (tetradecanoate transport via vectoral Co-A coupling), encoded by WP_012685757.1 or WP_012685804.1 or WP_012686212.1.
- H2O + Tetradecanoyl-CoA (n-C14:0CoA) => CoA + H+ + Tetradecanoate (n-C14:0) in the cytosol. Fatty-acid-CoA thioesterase (tetradecanoate) (EC 3.1.2.2), encoded by WP_041749461.1.
- ATP [cytosol] + CoA [cytosol] + H+ [periplasm] + Tetradecenoate (n-C14:1) [periplasm] => AMP [cytosol] + H+ [cytosol] + Diphosphate [cytosol] + Tetradecenoyl-CoA (n-C14:1CoA) [cytosol]. Fatty-acid-CoA ligase (tetradecenoate transport via vectoral Co-A coupling), encoded by WP_012685757.1 or WP_012685804.1 or WP_012686212.1.
- H2O + Tetradecenoyl-CoA (n-C14:1CoA) => CoA + H+ + Tetradecenoate (n-C14:1) in the cytosol. Fatty-acid-CoA thioesterase (tetradecenoate), no gene assigned.
- ATP [cytosol] + CoA [cytosol] + H+ [periplasm] + Hexadecanoate (n-C16:0) [periplasm] => AMP [cytosol] + H+ [cytosol] + Palmitoyl-CoA (n-C16:0CoA) [cytosol] + Diphosphate [cytosol]. Fatty-acid-CoA ligase (hexadecanoate transport via vectoral Co-A coupling), encoded by WP_012685757.1 or WP_012685804.1 or WP_012686212.1.
- H2O + Palmitoyl-CoA (n-C16:0CoA) => CoA + H+ + Hexadecanoate (n-C16:0) in the cytosol. Fatty-acid-CoA thioesterase (hexadecanoate) (EC 3.1.2.22), encoded by WP_041749461.1.
- ATP [cytosol] + CoA [cytosol] + H+ [periplasm] + Hexadecenoate (n-C16:1) [periplasm] => AMP [cytosol] + H+ [cytosol] + Hexadecenoyl-CoA (n-C16:1CoA) [cytosol] + Diphosphate [cytosol]. Fatty-acid-CoA ligase (hexadecenoate transport via vectoral Co-A coupling), encoded by WP_012685757.1 or WP_012685804.1 or WP_012686212.1.
- H2O + Hexadecenoyl-CoA (n-C16:1CoA) => CoA + H+ + Hexadecenoate (n-C16:1) in the cytosol. Fatty-acid-CoA thioesterase (hexadecenoate), encoded by WP_041749461.1.
- ATP [cytosol] + CoA [cytosol] + H+ [periplasm] + Octadecanoate (n-C18:0) [periplasm] => AMP [cytosol] + H+ [cytosol] + Diphosphate [cytosol] + Stearoyl-CoA (n-C18:0CoA) [cytosol]. Fatty-acid-CoA ligase (octadecanoate transport via vectoral Co-A coupling), encoded by WP_012685757.1 or WP_012685804.1 or WP_012686212.1.
- ATP [cytosol] + CoA [cytosol] + H+ [periplasm] + Octadecenoate (n-C18:1) [periplasm] => AMP [cytosol] + H+ [cytosol] + Octadecenoyl-CoA (n-C18:1CoA) [cytosol] + Diphosphate [cytosol]. Fatty-acid-CoA ligase (octadecenoate transport via vectoral Co-A coupling), encoded by WP_012685757.1 or WP_012685804.1 or WP_012686212.1.
- ATP [cytosol] + CoA [cytosol] + H+ [periplasm] + Hexanoate (n-C6:0) [periplasm] => AMP [cytosol] + H+ [cytosol] + Hexanoyl-CoA (n-C6:0CoA) [cytosol] + Diphosphate [cytosol]. Fatty-acid-CoA ligase (hexanoate transport via vectoral Co-A coupling), encoded by WP_012685757.1 or WP_012685804.1 or WP_012686212.1.
- ATP [cytosol] + CoA [cytosol] + H+ [periplasm] + Octanoate (n-C8:0) [periplasm] => AMP [cytosol] + H+ [cytosol] + Octanoyl-CoA (n-C8:0CoA) [cytosol] + Diphosphate [cytosol]. Fatty-acid-CoA ligase (octanoate transport via vectoral Co-A coupling), encoded by WP_012685757.1 or WP_012685804.1 or WP_012686212.1.
- Acetyl-CoA + D-Glucosamine 1-phosphate => N-Acetyl-D-glucosamine 1-phosphate + CoA + H+ in the cytosol. Glucosamine-1-phosphate N-acetyltransferase (EC 2.3.1.157), encoded by WP_012683871.1 or WP_012685088.1 or WP_015892495.1 or WP_015893550.1.
- N-Acetyl-D-glucosamine 1-phosphate + H+ + UTP => Diphosphate + UDP-N-acetyl-D-glucosamine in the cytosol. UDP-N-acetylglucosamine diphosphorylase (EC 2.7.7.23), encoded by WP_012683871.1 or WP_012685088.1 or WP_015892495.1 or WP_015893550.1.
- Phosphoenolpyruvate + UDP-N-acetyl-D-glucosamine => Phosphate + UDP-N-acetyl-3-O-(1-carboxyvinyl)-D-glucosamine in the cytosol. UDP-N-acetylglucosamine 1-carboxyvinyltransferase (EC 2.5.1.7), encoded by WP_015892094.1 or WP_015893604.1 or WP_015893656.1.
- H+ + NADPH + UDP-N-acetyl-3-O-(1-carboxyvinyl)-D-glucosamine => NADP+ + UDP-N-acetylmuramate in the cytosol. UDP-N-acetylenolpyruvoylglucosamine reductase (EC 1.3.1.98), encoded by WP_015892095.1.
- L-Alanine + ATP + UDP-N-acetylmuramate => ADP + H+ + Phosphate + UDP-N-acetylmuramoyl-L-alanine in the cytosol. UDP-N-acetylmuramoyl-L-alanine synthetase (EC 6.3.2.8), encoded by WP_012685545.1.
- ATP + D-Glutamate + UDP-N-acetylmuramoyl-L-alanine => ADP + H+ + Phosphate + UDP-N-acetylmuramoyl-L-alanyl-D-glutamate in the cytosol. UDP-N-acetylmuramoyl-L-alanyl-D-glutamate synthetase (EC 6.3.2.9), encoded by WP_015892098.1.
- Meso-2,6-Diaminoheptanedioate + ATP + UDP-N-acetylmuramoyl-L-alanyl-D-glutamate => ADP + H+ + Phosphate + UDP-N-acetylmuramoyl-L-alanyl-D-gamma-glutamyl-meso-2,6-diaminopimelate in the cytosol. UDP-N-acetylmuramoyl-L-alanyl-D-glutamyl-meso-2,6-diaminopimelate synthetase (EC 6.3.2.13), encoded by WP_015892100.1.
- CTP + D-Glucose 1-phosphate + H+ <=> Diphosphate + CDP-glucose in the cytosol. Alpha-D-glucose cytidylyltransferase (EC 2.7.7.33), encoded by WP_012685467.1.
- CDP-glucose => H2O + CDP-4-dehydro-6-deoxy-D-glucose in the cytosol. CDP glucose 4 6 dehydratase (EC 4.2.1.45), no gene assigned.
- H+ + NADH + CDP-4-dehydro-6-deoxy-D-glucose => H2O + NAD+ + CDP-4-dehydro-3-6-dideoxy-D-glucose in the cytosol. CDP 4 dehydro 6 deoxyglucose reductase, no gene assigned.
- H+ + NADH + CDP-4-dehydro-3-6-dideoxy-D-glucose => NAD+ + CDP-abequose in the cytosol. CDP abequose synthase, no gene assigned.
- DTTP + D-Glucose 1-phosphate + H+ => DTDPglucose + Diphosphate in the cytosol. Glucose-1-phosphate thymidylyltransferase (EC 2.7.7.24), encoded by WP_012685467.1.
- DTDPglucose => DTDP-4-dehydro-6-deoxy-D-glucose + H2O in the cytosol. DTDPglucose 4,6-dehydratase (EC 4.2.1.46), encoded by WP_015893558.1 or WP_015893993.1.
- DTDP-4-dehydro-6-deoxy-D-glucose => DTDP-4-dehydro-6-deoxy-L-mannose in the cytosol. DTDP-4-dehydrorhamnose 3,5-epimerase (EC 5.1.3.13), no gene assigned.
- DTDP-4-dehydro-6-deoxy-L-mannose + H+ + NADPH => DTDP-L-rhamnose + NADP+ in the cytosol. DTDP-4-dehydrorhamnose reductase (EC 1.1.1.133), no gene assigned.
- D-Glucose 1-phosphate + H+ + UTP => Diphosphate + UDPglucose in the cytosol. UTP-glucose-1-phosphate uridylyltransferase (irreversible) (EC 2.7.7.9), encoded by WP_012686201.1.
- H2O + 2 NAD+ + UDPglucose => 3 H+ + 2 NADH + UDP-D-glucuronate in the cytosol. UDPglucose 6-dehydrogenase (EC 1.1.1.22), encoded by WP_012685085.1 or WP_012686205.1.
- D-Fructose 6-phosphate + L-Glutamine => D-Glucosamine 6-phosphate + L-Glutamate in the cytosol. Glutamine-fructose-6-phosphate transaminase (EC 2.6.1.16), encoded by WP_012684020.1.
- D-Glucosamine 1-phosphate <=> D-Glucosamine 6-phosphate in the cytosol. Phosphoglucosamine mutase (EC 5.4.2.10), encoded by WP_012684019.1.
- D-Glutamate <=> L-Glutamate in the cytosol. Glutamate racemase (EC 5.1.1.3), encoded by WP_012685507.1 or WP_015891634.1.
- GDP + H+ + D-Mannose 1-phosphate => GDP-D-mannose + Phosphate in the cytosol. Mannose-1-phosphate guanylyltransferase (GDP) (EC 2.7.7.22), encoded by WP_012685465.1 or WP_015892495.1.
- GDP-D-mannose + H2O => GDP + H+ + D-Mannose in the cytosol. GDP-mannose mannosyl hydrolase, no gene assigned.
- H2O + Two linked disacharide pentapeptide and tripeptide murein units (uncrosslinked, middle of chain) => D-Alanine + Two linked disacharide tetrapeptide and tripeptide murein units (uncrosslinked, middle of chain) in the extracellular space. Murein D,D-carboxypeptidase (murein5p3p) (periplasm) (EC 3.4.16.4), encoded by WP_012686085.1.
- H2O + 1D-myo-Inositol 1-phosphate => Myo-Inositol + Phosphate in the cytosol. Myo-inositol 1-phosphatase (EC 3.1.3.25), encoded by WP_015892578.1 or WP_050763819.1.
- Acetyl-CoA + Undecaprenyl diphosphate galactose-rhamnose-mannose-abequose => CoA + Undecaprenyl diphosphate galactose-rhamnose-mannose-abequose-acetyl in the cytosol. O-antigen Acetyl-Transferase, no gene assigned.
- H2O + Undecaprenyl diphosphate => H+ + Phosphate + Undecaprenyl phosphate in the cytosol. Undecaprenyl-diphosphatase, encoded by WP_012684646.1 or WP_015892949.1 or WP_081437285.1.

Subsystem: Cell Envelope Biosynthesis